# Folate biosynthesis - Chlamydia trachomatis A/7249
KEGG pathway ctrz00790
Organism: Chlamydia trachomatis A/7249 (Prokaryotes > Bacteria > Chlamydiota > Chlamydia)
Projected from a reference pathway through KEGG orthologs, so not all of it need apply to this organism.
Class: Metabolism > Metabolism of cofactors and vitamins

Tetrahydrofolate biosynthesis, mediated by ribA and trpF, GTP => THF (module M00840, complete in this genome)
1. GTP => 2,5-Diamino-6-(5-phospho-D-ribosylamino)pyrimidin-4(3H)-one. GTP + 4 H2O <=> Formate + 2,5-Diamino-6-(5-phospho-D-ribosylamino)pyrimidin-4(3H)-one + 2 Orthophosphate (R00425, EC 3.5.4.25). Catalysed by 3,4-dihydroxy 2-butanone 4-phosphate synthase / GTP cyclohydrolase II: A7249_00783.
2. 2,5-Diamino-6-(5-phospho-D-ribosylamino)pyrimidin-4(3H)-one => Dihydroneopterin phosphate. 2,5-Diamino-6-(5-phospho-D-ribosylamino)pyrimidin-4(3H)-one <=> Dihydroneopterin phosphate + H2O (R11072, EC 4.2.1.160). Catalysed by 2,5-diamino-6-(5-phospho-D-ribosylamino)pyrimidin-4(3H)-one isomerase/dehydratase: A7249_00347.
3. Dihydroneopterin phosphate => 7,8-Dihydroneopterin. Reaction R04621. No gene is listed for this step.
4. 7,8-Dihydroneopterin => 6-(Hydroxymethyl)-7,8-dihydropterin. 7,8-Dihydroneopterin <=> Glycolaldehyde + 6-(Hydroxymethyl)-7,8-dihydropterin (R03504, EC 4.1.2.25). Catalysed by 7,8-dihydroneopterin aldolase/epimerase/oxygenase: A7249_00657.
5. 6-(Hydroxymethyl)-7,8-dihydropterin => 6-Hydroxymethyl-7,8-dihydropterin diphosphate. ATP + 6-(Hydroxymethyl)-7,8-dihydropterin <=> AMP + 6-Hydroxymethyl-7,8-dihydropterin diphosphate (R03503, EC 2.7.6.3). Catalysed by 2-amino-4-hydroxy-6-hydroxymethyldihydropteridine diphosphokinase / dihydropteroate synthase: A7249_00656.
6. From the product of step 4: 6-(Hydroxymethyl)-7,8-dihydropterin => Dihydropteroate. 6-(Hydroxymethyl)-7,8-dihydropterin + 4-Aminobenzoate <=> Dihydropteroate + H2O (R03066, EC 2.5.1.15). Catalysed by 2-amino-4-hydroxy-6-hydroxymethyldihydropteridine diphosphokinase / dihydropteroate synthase: A7249_00656.
7. From the product of step 5: 6-Hydroxymethyl-7,8-dihydropterin diphosphate => Dihydropteroate. 6-Hydroxymethyl-7,8-dihydropterin diphosphate + 4-Aminobenzoate <=> Diphosphate + Dihydropteroate (R03067, EC 2.5.1.15). Catalysed by 2-amino-4-hydroxy-6-hydroxymethyldihydropteridine diphosphokinase / dihydropteroate synthase: A7249_00656.
8. Dihydropteroate => Dihydrofolate. ATP + Dihydropteroate + L-Glutamate <=> ADP + Orthophosphate + Dihydrofolate (R02237, EC 6.3.2.12, 6.3.2.17). Catalysed by dihydrofolate synthase / folylpolyglutamate synthase: A7249_00654.
9. Dihydrofolate <=> Tetrahydrofolate. Tetrahydrofolate + NAD+ <=> Dihydrofolate + NADH + H+ (R00936, EC 1.5.1.3). Catalysed by dihydrofolate reductase: A7249_00655. Alternatively: Tetrahydrofolate + NADP+ <=> Dihydrofolate + NADPH + H+ (R00939, EC 1.5.1.3). Catalysed by dihydrofolate reductase: A7249_00655.

Further reactions
- 7,8-Dihydroneopterin => 7,8-Dihydroxanthopterin. 7,8-Dihydroneopterin + Oxygen <=> 7,8-Dihydroxanthopterin + Formate + Glycolaldehyde (R11037, EC 1.13.11.81). Catalysed by 7,8-dihydroneopterin aldolase/epimerase/oxygenase: A7249_00657.
- 7,8-Dihydroneopterin <=> 7,8-Dihydromonapterin (R11073, EC 5.1.99.8). Catalysed by 7,8-dihydroneopterin aldolase/epimerase/oxygenase: A7249_00657.
- Dihydrofolate <=> Folate. Dihydrofolate + NAD+ <=> Folate + NADH + H+ (R02235, EC 1.5.1.3). Catalysed by dihydrofolate reductase: A7249_00655.
- Folate => Tetrahydrofolate. Tetrahydrofolate + 2 NAD+ <=> Folate + 2 NADH + 2 H+ (R00937, EC 1.5.1.3). Catalysed by dihydrofolate reductase: A7249_00655.
- Tetrahydrofolate <=> THF-L-glutamate. ATP + Tetrahydrofolate + L-Glutamate <=> ADP + Orthophosphate + THF-L-glutamate (R00942, EC 6.3.2.17). Catalysed by dihydrofolate synthase / folylpolyglutamate synthase: A7249_00654.
- Folate => Tetrahydrofolate. Tetrahydrofolate + 2 NADP+ <=> Folate + 2 NADPH + 2 H+ (R00940, EC 1.5.1.3). Catalysed by dihydrofolate reductase: A7249_00655.
- Dihydrofolate <=> Folate. Dihydrofolate + NADP+ <=> Folate + NADPH + H+ (R02236, EC 1.5.1.3). Catalysed by dihydrofolate reductase: A7249_00655.
- 7,8-Dihydrobiopterin => Tetrahydrobiopterin. Tetrahydrobiopterin + NADP+ <=> 7,8-Dihydrobiopterin + NADPH + H+ (R11765, EC 1.5.1.3). Catalysed by dihydrofolate reductase: A7249_00655.
- THF-polyglutamate <=> THF-polyglutamate. ATP + THF-polyglutamate(n) + L-Glutamate <=> ADP + Orthophosphate + THF-polyglutamate(n+1) (R04241, EC 6.3.2.17). Catalysed by dihydrofolate synthase / folylpolyglutamate synthase: A7249_00654.

Modules complete in this genome
- Tetrahydrofolate biosynthesis, mediated by ribA and trpF, GTP => THF (M00840)
